De Novo Triacylglycerol Biosynthesis TG(18:1(11Z)/18:1(9Z)/20:3(8Z,11Z,14Z)) (SMP0090150, PW091170)

Organism: Rattus norvegicus
Category: Metabolic

Summary
A triglyceride (TG, triacylglycerol, TAG, or triacylglyceride) is an ester derived from glycerol and three fatty acids. Triglycerides are the main constituents of body fat in humans and other animals, as well as vegetable fat. They are also present in the blood to enable the bidirectional transference of adipose fat and blood glucose from the liver, and are a major component of human skin oils (Wikipedia). De novo biosynthesis of triglycerides is also known as the phosphatidic acid pathway, and it is mainly associated with the liver and adipose tissue. All membrane-localized enzymes are coloured dark green in the image. First, dihydroxyacetone phosphate (or glycerone phosphate) from glycolysis is used by the cytosolic enzyme glycerol-3-phosphate dehydrogenase [NAD(+)] to synthesize sn-glycerol 3-phosphate. Second, the mitochondrial outer membrane enzyme glycerol-3-phosphate acyltransferase esterifies an acyl-group to the sn-1 position of sn-glycerol 3-phosphate to form 1-acyl-sn-glycerol 3-phosphate (lysophosphatidic acid or LPA). The next three steps are localized to the endoplasmic reticulum membrane. The enzyme 1-acyl-sn-glycerol-3-phosphate acyltransferase converts LPA into phosphatidic acid (1,2-diacyl-sn-glycerol 3-phosphate) by esterifying an acyl-group to the sn-2 position of the glycerol backbone. Next, magnesium-dependent phosphatidate phosphatase catalyzes the conversion of phosphatidic acid into diacylglycerol. Last, the enzyme diacylglycerol O-acyltransferase synthesizes triacylglycerol from diacylglycerol and a fatty acyl-CoA.

Proteins
Glycerol-3-phosphate dehydrogenase [NAD(+)] (Gpd1l, D3ZAP9); Glycerol-3-phosphate acyltransferase 2, mitochondrial (Gpat2, D3ZI76); 1-acylglycerol-3-phosphate O-acyltransferase 1; Lipin 2; Diacylglycerol O-acyltransferase 1 (Dgat1, Q9ERM3)

Metabolites
Coenzyme A; DG(18:1(11Z)/18:1(9Z)/0:0); Dihomo-gamma-Linolenoyl-CoA; Dihydroxyacetone phosphate; Glycerol 3-phosphate; Hydrogen Ion; LPA(18:1(11Z)/0:0); NAD; NADH; Oleoyl-CoA; PA(18:1(11Z)/18:1(9Z)); Phosphate; TG(18:1(11Z)/18:1(9Z)/20:3(8Z,11Z,14Z)); Water; cis-Vaccenoyl-CoA

Steps
1. NADH + Dihydroxyacetone phosphate + Hydrogen Ion => NAD + Glycerol 3-phosphate; catalyst: Glycerol-3-phosphate dehydrogenase [NAD(+)], cytoplasmic (Gpd1l)
2. Glycerol 3-phosphate + cis-Vaccenoyl-CoA => Coenzyme A + LPA(18:1(11Z)/0:0); catalyst: Glycerol-3-phosphate acyltransferase 2, mitochondrial (Gpat2)
3. Transport: LPA(18:1(11Z)/0:0) [Mitochondrial Outer Membrane] => LPA(18:1(11Z)/0:0) [Endoplasmic Reticulum Membrane]
4. Oleoyl-CoA + LPA(18:1(11Z)/0:0) => Coenzyme A + PA(18:1(11Z)/18:1(9Z)); catalyst: 1-acylglycerol-3-phosphate O-acyltransferase 1
5. Water + PA(18:1(11Z)/18:1(9Z)) => DG(18:1(11Z)/18:1(9Z)/0:0) + Phosphate; catalyst: Lipin 2
6. DG(18:1(11Z)/18:1(9Z)/0:0) + Dihomo-gamma-Linolenoyl-CoA => Coenzyme A + TG(18:1(11Z)/18:1(9Z)/20:3(8Z,11Z,14Z)); catalyst: Diacylglycerol O-acyltransferase (Dgat1)

Linked pathways
Glycolysis via Dihydroxyacetone phosphate